One subsystem of MegaModel for ASV00190;seqs=154591;samples=417 from 1 members (ModelSEED/MicrobiomeNotebooks), a genome-scale metabolic model of Clostridium sp. SS2/1: 24 reactions and 6 genes.
The model file names no subsystems; reactions are grouped by the subsystem or pathway that their identifiers have in BiGG, VMH, KEGG or MetaCyc, so a group may be only a fragment of its pathway.

1. Acetyl Coenzyme A C-Acetyltransferase, EC 2.3.1.9
   2 Acetyl-CoA <=> Acetoacetyl-CoA + CoA  (cytosol)
   Genes: 411484.7.peg.1378 or 411484.7.peg.1378

2. 3-hydroxyacyl-CoA dehydrogenase (acetoacetyl-CoA), EC 1.1.1.35
   Acetoacetyl-CoA + H+ + NADH <=> (S)-3-hydroxybutanoyl-CoA(4-) + NAD+  (cytosol)
   Genes: 411484.7.peg.1376

3. 3-hydroxyacyl-CoA dehydratase (3-hydroxybutanoyl-CoA), EC 4.2.1.17
   (S)-3-hydroxybutanoyl-CoA(4-) <=> crotonoyl-CoA(4-) + H2O  (cytosol)
   Genes: 411484.7.peg.202

4. acetyl-CoA C-acyltransferase (butanoyl-CoA) (r), EC 2.3.1.16
   Butanoyl-CoA + Acetyl-CoA <=> 3-Oxohexanoyl-CoA + CoA  (cytosol)
   Genes: 411484.7.peg.1378 or 411484.7.peg.1378

5. 3-hydroxyacyl-CoA dehydrogenase (3-oxohexanoyl-CoA), EC 1.1.1.35
   3-Oxohexanoyl-CoA + H+ + NADH <=> (S)-3-Hydroxyhexanoyl-CoA + NAD+  (cytosol)
   Genes: 411484.7.peg.1376

6. 3-hydroxyacyl-CoA dehydratase (3-hydroxyhexanoyl-CoA), EC 4.2.1.17
   (S)-3-Hydroxyhexanoyl-CoA <=> trans-Hex-2-enoyl-CoA + H2O  (cytosol)
   Genes: 411484.7.peg.202

7. acetyl-CoA C-acyltransferase (hexanoyl-CoA) (r), EC 2.3.1.16
   Hexanoyl-CoA (n-C6:0CoA) + Acetyl-CoA <=> 3-Oxooctanoyl-CoA + CoA  (cytosol)
   Genes: 411484.7.peg.1378

8. 3-hydroxyacyl-CoA dehydrogenase (3-oxooctanoyl-CoA), EC 1.1.1.35
   3-Oxooctanoyl-CoA + H+ + NADH <=> (S)-3-Hydroxyoctanoyl-CoA + NAD+  (cytosol)
   Genes: 411484.7.peg.1376

9. 3-hydroxyacyl-CoA dehydratase (3-hydroxyoctanoyl-CoA), EC 4.2.1.17
   (S)-3-Hydroxyoctanoyl-CoA <=> trans-Oct-2-enoyl-CoA + H2O  (cytosol)
   Genes: 411484.7.peg.202

10. acetyl-CoA C-acyltransferase (octanoyl-CoA) (r), EC 2.3.1.16
   Octanoyl-CoA (n-C8:0CoA) + Acetyl-CoA <=> 3-Oxodecanoyl-CoA + CoA  (cytosol)
   Genes: 411484.7.peg.1378

11. 3-hydroxyacyl-CoA dehydrogenase (3-oxodecanoyl-CoA), EC 1.1.1.35
   3-Oxodecanoyl-CoA + H+ + NADH <=> (S)-3-Hydroxydecanoyl-CoA + NAD+  (cytosol)
   Genes: 411484.7.peg.1376

12. 3-hydroxyacyl-CoA dehydratase (3-hydroxydecanoyl-CoA), EC 4.2.1.17
   (S)-3-Hydroxydecanoyl-CoA <=> trans-Dec-2-enoyl-CoA + H2O  (cytosol)
   Genes: 411484.7.peg.202

13. acetyl-CoA C-acyltransferase (decanoyl-CoA) (r), EC 2.3.1.16
   Decanoyl-CoA (n-C10:0CoA) + Acetyl-CoA <=> 3-Oxododecanoyl-CoA + CoA  (cytosol)
   Genes: 411484.7.peg.1378

14. 3-hydroxyacyl-CoA dehydrogenase (3-oxododecanoyl-CoA), EC 1.1.1.35
   3-Oxododecanoyl-CoA + H+ + NADH <=> (S)-3-Hydroxydodecanoyl-CoA + NAD+  (cytosol)
   Genes: 411484.7.peg.1376

15. 3-hydroxyacyl-CoA dehydratase (3-hydroxydodecanoyl-CoA), EC 4.2.1.17
   (S)-3-Hydroxydodecanoyl-CoA <=> trans-Dodec-2-enoyl-CoA + H2O  (cytosol)
   Genes: 411484.7.peg.202

16. acetyl-CoA C-acyltransferase (dodecanoyl-CoA) (r), EC 2.3.1.16
   Dodecanoyl-CoA (n-C12:0CoA) + Acetyl-CoA <=> 3-Oxotetradecanoyl-CoA + CoA  (cytosol)
   Genes: 411484.7.peg.1378

17. 3-hydroxyacyl-CoA dehydrogenase (3-oxotetradecanoyl-CoA), EC 1.1.1.35
   3-Oxotetradecanoyl-CoA + H+ + NADH <=> (S)-3-Hydroxytetradecanoyl-CoA + NAD+  (cytosol)
   Genes: 411484.7.peg.1376

18. 3-hydroxyacyl-CoA dehydratase (3-hydroxytetradecanoyl-CoA), EC 4.2.1.17
   (S)-3-Hydroxytetradecanoyl-CoA <=> trans-Tetradec-2-enoyl-CoA + H2O  (cytosol)
   Genes: 411484.7.peg.202

19. acetyl-CoA C-acyltransferase (tetradecanoyl-CoA) (r), EC 2.3.1.16
   Tetradecanoyl-CoA (n-C14:0CoA) + Acetyl-CoA <=> 3-oxopalmitoyl-CoA(4-) + CoA  (cytosol)
   Genes: 411484.7.peg.1378

20. 3-hydroxyacyl-CoA dehydrogenase (3-oxohexadecanoyl-CoA), EC 1.1.1.35
   3-oxopalmitoyl-CoA(4-) + H+ + NADH <=> (S)-3-Hydroxyhexadecanoyl-CoA + NAD+  (cytosol)
   Genes: 411484.7.peg.1376

21. 3-hydroxyacyl-CoA dehydratase (3-hydroxyhexadecanoyl-CoA), EC 4.2.1.17
   (S)-3-Hydroxyhexadecanoyl-CoA <=> trans-Hexadec-2-enoyl-CoA + H2O  (cytosol)
   Genes: 411484.7.peg.202

22. Acetyl Coenzyme A Acp Transacylase, EC 2.3.1.38
   acyl carrier protein + Acetyl-CoA <=> Acetyl-ACP + CoA  (cytosol)
   Genes: 411484.7.peg.2131 and 411484.7.peg.2318

23. beta-ketoacyl-ACP synthase, EC 2.3.1.41
   Acetyl-ACP + H+ + Malonyl-[acyl-carrier protein] => acyl carrier protein + Acetoacetyl-ACP + CO2  (cytosol)
   Genes: 411484.7.peg.2131 and 411484.7.peg.2318

24. Malonyl Coenzyme A-Acp Transacylase, EC 2.3.1.85
   acyl carrier protein + Malonyl-CoA <=> CoA + Malonyl-[acyl-carrier protein]  (cytosol)
   Genes: 411484.7.peg.2133

Subsystem: Membrane Lipid Metabolism